One subsystem of Stanieria-Cyanosphaera (paromita98/RECONSTRUCTION-OF-GENOME-SCALE-METABOLIC-MODEL), a genome-scale metabolic model of Stanieria cyanosphaera: 3 reactions and 7 genes.

reaction | equation | compartment | EC | gene rule | PMID
ATP phosphohydrolase (protein-secreting) | H2O + ATP -> Phosphate + H+ + ADP | cytosol | 7.1.2.2, 3.6.3.14 | NC_019748_1_3659313_3657898 or NC_019748_1_125897_126688 or NC_019748_1_1510706_1512169 or NC_019748_1_2039698_2038235 or NC_019748_1_2437356_2436187 or NC_019748_1_357924_359420 or NC_019748_1_871704_873170 | -
F(1)-ATPase | Phosphate [cytosol] + ADP [cytosol] + 4 H+ [extracellular space] -> H2O [cytosol] + 3 H+ [cytosol] + ATP [cytosol] | several | 7.1.2.2, 3.6.3.14 | NC_019748_1_3659313_3657898 | -
ATP synthase (three protons for one ATP) | H2O [cytosol] + 2 H+ [cytosol] + ATP [cytosol] -> Phosphate [cytosol] + ADP [cytosol] + 3 H+ [extracellular space] | several | 7.1.2.2, 3.6.3.14 | NC_019748_1_3659313_3657898 | -

Subsystem: ATP biosynthesis